One subsystem of EMBL GEMs Holdemanella biformis DSM 3989, a genome-scale metabolic model of Holdemanella biformis DSM 3989: 5 reactions and 3 genes.
The model file names no subsystems; reactions are grouped by the subsystem or pathway that their identifiers have in BiGG, VMH, KEGG or MetaCyc, so a group may be only a fragment of its pathway.

reaction | equation | compartment | EC | gene rule | PMID
Nicotinate-mononucleotide adenylyltransferase | ATP + Deamino-NAD+ + L-Glutamine + H2O → AMP + L-Glutamate + H+ + NAD+ + Diphosphate | cytosol | 6.3.5.1 | EUBIFOR_RS10360 | -
Nicotinamide ribonucleotide phosphohydrolase | H2O + NMN → Phosphate + N Ribosylnicotinamide C11H15N2O5 | cytosol | 3.1.3.5 | EUBIFOR_RS05790 | -
Purine nucleoside phosphorylase | Phosphate + N Ribosylnicotinamide C11H15N2O5 ⇌ H+ + Nicotinamide + Alpha-D-Ribose 1-phosphate | cytosol | 2.4.2.1 | deoD | -
Nicotinate D-ribonucleotide synthase (ATP) | ATP + Nicotinate D-ribonucleoside → ADP + H+ + Nicotinate D-ribonucleotide | cytosol | 2.7.1.173 | EUBIFOR_RS05790 | -
5'-nucleotidase | H2O + Nicotinate D-ribonucleotide → Phosphate + Nicotinate D-ribonucleoside | cytosol | 3.1.3.5 | - | -

Subsystem: NAD Metabolism